One subsystem of Path2Models BMID000000141549, a genome-scale metabolic model of Aquifex aeolicus (strain VF5): 6 reactions and 6 genes.
The model assigns no subsystems; reactions are grouped by the KEGG pathway of their KEGG reaction, so a group may be only a fragment of its pathway. Arrows are two-way because the pipeline did not curate directions.

1. L-tyrosine:2-oxoglutarate aminotransferase, EC 2.6.1.1, 2.6.1.5, 2.6.1.57, 2.6.1.9
   2-oxoglutarate + L-tyrosine zwitterion <-> 3-(4-hydroxyphenyl)pyruvate + L-glutamate  (intracellular)
   Genes: aq_1969 or aq_2084

2. L-Tyrosine:oxygen oxidoreductase (deaminating), EC 1.4.3.2
   H(+) + H2O + dioxygen + L-tyrosine zwitterion <-> H(+) + NH4(+) + 3-(4-hydroxyphenyl)pyruvate + hydrogen peroxide  (intracellular)
   Genes: aq_1969 or aq_2084

3. L-tyrosine:pyruvate aminotransferase, EC 2.6.1.58
   pyruvate + L-tyrosine zwitterion <-> 3-(4-hydroxyphenyl)pyruvate + L-alanine zwitterion  (intracellular)
   Genes: aq_1969 or aq_2084

4. R03943, EC 2.1.1.-
   H(+) + S-adenosyl-L-homocysteine + Hordenine <-> S-adenosyl-L-methionine + N-methyltyraminium  (intracellular)
   Genes: aq_1507

5. 3,4-dihydroxyphenylethyleneglycol:NAD+ oxidoreductase, EC 1.1.1.1
   3,4-dihydroxyphenylethyleneglycol + NAD(+) <-> H(+) + NADH(2-) + 3,4-dihydroxymandelaldehyde  (intracellular)
   Genes: aq_1240 or MetaCyc_GJBH_886_MONOMER or MetaCyc_GJBH_977_MONOMER

6. 4-Hydroxyphenylethanol:NAD+ oxidoreductase, EC 1.1.1.1, 1.1.1.90
   H(+) + NADH(2-) + (4-hydroxyphenyl)acetaldehyde <-> 2-(4-hydroxyphenyl)ethanol + NAD(+)  (intracellular)
   Genes: MetaCyc_GJBH_886_MONOMER or MetaCyc_GJBH_977_MONOMER

Genes: aq_1240, MetaCyc_GJBH_886_MONOMER, MetaCyc_GJBH_977_MONOMER, aq_1969, aq_2084, aq_1507

Subsystem: Tyrosine metabolism